One subsystem of Klebsiella_pneumoniae_MGH_78578_SEED_model (yw595/SEED), a genome-scale metabolic model of Klebsiella pneumoniae subsp. pneumoniae MGH 78578: 6 reactions and 8 genes.

- ATP + Sulfate + H+ ⇌ PPi + APS in the cytosol. ATP:sulfate adenylyltransferase (EC 2.7.7.4), encoded by peg.3111 and peg.3112.
- ATP + APS ⇌ ADP + 3-phosphoadenylylsulfate in the cytosol. ATP:adenylylsulfate 3'-phosphotransferase (EC 2.7.1.25), encoded by peg.3110.
- 3-phosphoadenylylsulfate + trdrd → Adenosine 3-5-bisphosphate + Sulfite + trdox in the cytosol. adenosine 3',5'-bisphosphate,sulfite:oxidized-thioredoxin oxidoreductase (EC 1.8.4.8), encoded by peg.3115.
- H2O + Adenosine 3-5-bisphosphate → Phosphate + AMP + H+ in the cytosol. Adenosine 3',5'-bisphosphate 3'(2')-phosphohydrolase (EC 3.1.3.7), encoded by peg.4623.
- 3 NADPH + 4 H+ + Sulfite → 3 H2O + 3 NADP + H2S in the cytosol. hydrogen-sulfide:NADP+ oxidoreductase (EC 1.8.2.2), encoded by peg.3116 and peg.3117.
- NADP + H+ + Reducedferredoxin ⇌ NADPH + Oxidizedferredoxin in the cytosol. Ferredoxin:NADP+ oxidoreductase (EC 1.18.1.2), encoded by peg.4042.

Genes: peg.3115, peg.3111, peg.3112, peg.4042, peg.4623, peg.3110, peg.3116, peg.3117

Subsystem: Inorganic Sulfur Assimilation